Taurine and hypotaurine metabolism in Propionibacterium acnes (strain KPA171202 / DSM 16379)
Subsystem of Path2Models BMID000000141310, a genome-scale metabolic model of Propionibacterium acnes (strain KPA171202 / DSM 16379). It holds 4 reactions and 9 genes.
The model assigns no subsystems; reactions are grouped by the KEGG pathway of their KEGG reaction, so a group may be only a fragment of its pathway. Arrows are two-way because the pipeline did not curate directions.

reaction | equation | compartment | EC | gene rule | PMID
L-Alanine:NAD+ oxidoreductase (deaminating) | H2O + L-alanine zwitterion + NAD(+) ⇌ H(+) + NADH(2-) + NH4(+) + pyruvate | intracellular | 1.4.1.1 | PPA2268 or PPA2274 or MetaCyc_GHO9_2275_MONOMER or MetaCyc_GHO9_2285_MONOMER | -
L-glutamate:NAD+ oxidoreductase (deaminating) | H2O + NAD(+) + L-glutamate ⇌ H(+) + NADH(2-) + NH4(+) + 2-oxoglutarate | intracellular | 1.4.1.2, 1.4.1.3, 1.4.1.4 | PPA1329 or PPA1513 or PPA1134 or PPA1135 or MetaCyc_GHO9_1345_MONOMER | -
ATP:acetate phosphotransferase | acetyl phosphate(2-) + ADP ⇌ acetate + ATP | intracellular | 2.7.2.1, 2.7.2.15 | - | -
acetyl-CoA:phosphate acetyltransferase | CoA + acetyl phosphate(2-) ⇌ acetyl-CoA(4-) + phosphate | intracellular | 2.3.1.8 | - | -